Fructose and mannose metabolism in Chlamydia psittaci 01DC12
Subsystem of Path2Models BMID000000142128, a genome-scale metabolic model of Chlamydia psittaci 01DC12. It holds 6 reactions and 4 genes.
The model assigns no subsystems; reactions are grouped by the KEGG pathway of their KEGG reaction, so a group may be only a fragment of its pathway. Arrows are two-way because the pipeline did not curate directions.

1. D-fructose-1,6-bisphosphate D-glyceraldehyde-3-phosphate-lyase (glycerone-phosphate-forming), EC 4.1.2.13
   D-fructofuranose 1,6-bisphosphate(4-) <-> D-glyceraldehyde 3-phosphate + glycerone phosphate  (intracellular)
   Genes: BN356_4951

2. D-glyceraldehyde-3-phosphate aldose-ketose-isomerase, EC 5.3.1.1
   glycerone phosphate <-> D-glyceraldehyde 3-phosphate  (intracellular)
   Genes: BN356_3111

3. D-Fructose 1-phosphate D-glyceraldehyde-3-phosphate-lyase, EC 4.1.2.13
   D-glyceraldehyde + glycerone phosphate <-> D-fructofuranose 1-phosphate(2-)  (intracellular)
   Genes: BN356_4951

4. ATP:D-fructose-6-phosphate 1-phosphotransferase, EC 2.7.1.11
   H(+) + D-fructofuranose 1,6-bisphosphate(4-) + ADP <-> ATP + beta-D-fructofuranose 6-phosphate(2-)  (intracellular)
   Genes: BN356_5961

5. diphosphate:D-fructose-6-phosphate 1-phosphotransferase, EC 2.7.1.90
   H(+) + D-fructofuranose 1,6-bisphosphate(4-) + phosphate <-> diphosphate(3-) + beta-D-fructofuranose 6-phosphate(2-)  (intracellular)
   Genes: BN356_5981 or BN356_5961

6. D-Fructose-1,6-bisphosphate 1-phosphohydrolase, EC 3.1.3.11
   H2O + D-fructofuranose 1,6-bisphosphate(4-) <-> beta-D-fructofuranose 6-phosphate(2-) + phosphate  (intracellular)
   Genes: BN356_5961